AGORA2 Escherichia coli O104 H4 str Ec11 4986: Phenylalanine metabolism
Organism: Escherichia coli O104 H4 str Ec11 4986
33 reactions and 40 genes.

reaction | equation | compartment | EC | gene rule | PMID
3-hydroxycinnamate hydroxylase | 3-hydroxycinnamic acid + H+ + NADH + O2 -> 2,3-dihydroxicinnamic acid + H2O + NAD+ | cytosol | 1.14.13.- | AK819_RS24595 | -
2,3-dihydroxycinnamate 1,2-dioxygenase | 2,3-dihydroxicinnamic acid + O2 -> H+ + 2-hydroxy-6-ketononatrienedioate | cytosol | 1.13.11.16 | AK819_RS24600 | -
2-hydroxy-6-ketononotrienedioate hydrolase | H2O + 2-hydroxy-6-ketononatrienedioate -> Fumarate + H+ + 2-Oxopent-4-enoate | cytosol | 3.7.1.14 | AK819_RS24605 | -
2-oxopent-4-enoate hydratase | H2O + 2-Oxopent-4-enoate -> 4-Hydroxy-2-oxopentanoate | cytosol | 4.2.1.80 | WP_000160720.1 or AK819_RS24610 | -
4-hydroxy-2-oxopentanoate aldolase | 4-Hydroxy-2-oxopentanoate -> Acetaldehyde + Pyruvate | cytosol | 4.1.3.39 | (AK819_RS24620 or WP_001013499.1) or (WP_001013499.1 or AK819_RS24620) | -
3-(3-hydroxy-phenyl)propionate hydroxylase | 3-(3-hydroxy-phenyl)propionate + H+ + NADH + O2 -> 3-(2,3-Dihydroxyphenyl)propanoate + H2O + NAD+ | cytosol | 1.14.13.- | AK819_RS24595 | -
2,3-dihydroxypheylpropionate 1,2-dioxygenase | 3-(2,3-Dihydroxyphenyl)propanoate + O2 -> H+ + 2-Hydroxy-6-oxonona-2,4-diene-1,9-dioate | cytosol | 1.13.11.16 | AK819_RS24600 | -
2-hydroxy-6-ketonona-2,4-dienedioic acid hydrolase | H2O + 2-Hydroxy-6-oxonona-2,4-diene-1,9-dioate -> H+ + 2-Oxopent-4-enoate + Succinate | cytosol | 3.7.1.- | AK819_RS24605 | -
Cinnamate dioxygenase | trans-Cinnamate + H+ + NADH + O2 -> cis-3-(3-carboxyethenyl)-3,5-cyclohexadiene-1,2-diol + NAD+ | cytosol | 1.14.12.19, 1.14.12.- | AK819_RS11865 or AK819_RS11870 | -
2,3-dihydroxycinnamate dehydrogenase | cis-3-(3-carboxyethenyl)-3,5-cyclohexadiene-1,2-diol + NAD+ -> 2,3-dihydroxicinnamic acid + H+ + NADH | cytosol | 1.3.1.87 | AK819_RS11880 | -
3-deoxy-D-arabino-heptulosonate 7-phosphate synthetase | D-Erythrose 4-phosphate + H2O + Phosphoenolpyruvate -> 2-Dehydro-3-deoxy-D-arabino-heptonate 7-phosphate + phosphate | cytosol | 4.1.2.15 | unknown gene and (AK819_RS12200 or AK819_RS00290 or AK819_RS06685) and unknown gene | -
3-dehydroquinate synthase | 2-Dehydro-3-deoxy-D-arabino-heptonate 7-phosphate -> 3-Dehydroquinate + phosphate | cytosol | 4.2.3.4 | AK819_RS16590 or WP_000439846.1 | -
3-dehydroquinate dehydratase, irreversible | 3-Dehydroquinate -> 3-Dehydroshikimate + H2O | cytosol | 4.2.1.10 | AK819_RS06620 | -
shikimate dehydrogenase | 3-Dehydroshikimate + H+ + NADPH <-> NADP+ + Shikimate | cytosol | 1.1.1.25 | AK819_RS16110 or AK819_RS06615 or WP_000727834.1 or WP_000451211.1 or WP_000383460.1 | -
shikimate:NAD+ 3-oxidoreductase | NAD+ + Shikimate <-> 3-Dehydroshikimate + H+ + NADH | cytosol | - | WP_000383460.1 | -
shikimate kinase | ATP + Shikimate -> ADP + H+ + Shikimate 5-phosphate | cytosol | 2.7.1.71 | 1240762.3.3295_1.peg | -
3-phosphoshikimate 1-carboxyvinyltransferase | Phosphoenolpyruvate + Shikimate 5-phosphate <-> 5-O-(1-Carboxyvinyl)-3-phosphoshikimate + phosphate | cytosol | 2.5.1.19 | 1240762.3.266_6.peg | -
chorismate synthase | 5-O-(1-Carboxyvinyl)-3-phosphoshikimate -> chorismate + phosphate | cytosol | 4.2.3.5 | 1240762.3.2114_9.peg | -
chorismate mutase | chorismate -> Prephenate | cytosol | 5.4.99.5 | 1240762.3.2399_10_13.peg or 1240762.3.2400_10_23.peg or 1240762.3.5026_10.peg | -
L-arogenate aminotransferase | L-Arogenate + 2-Oxoglutarate <-> L-glutamate + Prephenate | cytosol | - | WP_001297164.1 or AK819_RS15090 | -
Phenylalanine Transaminase | 2-Oxoglutarate + L-phenylalanine <-> L-glutamate + keto-phenylpyruvate | cytosol | 2.6.1.1, 2.6.1.42, 2.6.1.5, 2.6.1.57, 2.6.1.58, 2.6.1.9 | 1240762.3.1812_20.peg or 1240762.3.287_21.peg or 1240762.3.4102_16.peg or 1240762.3.4465_21.peg | -
L-arogenate:2-oxoglutarate aminotransferase | L-Arogenate + Oxaloacetate <-> L-aspartate + Prephenate | cytosol | 2.6.1.57 | 1240762.3.1812_20.peg or 1240762.3.287_21.peg or 1240762.3.4102_16.peg or 1240762.3.4465_21.peg | -
prephenate dehydratase | H+ + Prephenate -> CO2 + H2O + keto-phenylpyruvate | cytosol | 4.2.1.51 | 1240762.3.2399_10_13.peg | -
L-quinate:NADP+ 3-oxidoreductase | NADP+ + Quinate <-> 3-Dehydroquinate + H+ + NADPH | cytosol | - | WP_000383460.1 | -
Quinate:NAD+ 5-oxidoreductase | NAD+ + Quinate <-> 3-Dehydroquinate + H+ + NADH | cytosol | - | WP_000383460.1 | -
Melilotate 3-monooxygenase | H+ + Melilotate + NADH + O2 -> 3-(2,3-Dihydroxyphenyl)propanoate + H2O + NAD+ | cytosol | 1.14.13.4 | AK819_RS24595 | -
L-Phenylalanine Carboxy-Lyase | H+ + L-phenylalanine -> CO2 + 2-phenylethanamine | cytosol | 4.1.1.28, 4.1.1.53 | WP_001005579.1 or AK819_RS20105 | -
Phenylpropanoate Dioxygenase | H+ + NADH + O2 + Phenylpropanoate -> cis-3-(3-carboxyethyl)-3,5-cyclohexadiene-1,2-diol + NAD+ | cytosol | 1.14.12.19 | AK819_RS11865 or AK819_RS11870 or (AK819_RS11885 and AK819_RS11875) | -
2,3-dihydroxyphenylpropionate dehydrogenase | cis-3-(3-carboxyethyl)-3,5-cyclohexadiene-1,2-diol + NAD+ -> 3-(2,3-Dihydroxyphenyl)propanoate + H+ + NADH | cytosol | 1.3.1.87 | AK819_RS11880 | -
Phenylacetaldehyde:NAD+ Oxidoreductase Phenylalanine Metabolism Styrene Degradation | H2O + NAD+ + phenylacetaldehyde -> 2 H+ + NADH + phenylacetate | cytosol | 1.2.1.5 | AK819_RS04865 or WP_000138619.1 | -
Phenylacetate Coenzyme A Ligase | ATP + CoA + phenylacetate -> AMP + phenylacetyl-CoA(4-) + Diphosphate | cytosol | 6.2.1.30 | AK819_RS04930 | -
predicted multicomponent oxygenase/reductase subunit for phenylacetic acid degradation | H2O + O2 + phenylacetyl-CoA(4-) -> cis-dihydrodiol derivative of phenylacetyl-CoA | cytosol | 1.14.13.149 | - | -
Beta-ketoadipyl-CoA thiolase | CoA + cis-dihydrodiol derivative of phenylacetyl-CoA + H2O -> Acetyl-CoA + 3-hydroxyadipyl-CoA | cytosol | 2.3.1.16 | - | -

Genes: AK819_RS24595, 1240762.3.2399_10_13.peg, 1240762.3.2400_10_23.peg, 1240762.3.5026_10.peg, 1240762.3.2114_9.peg, AK819_RS11865, AK819_RS11870, AK819_RS12200, AK819_RS00290, AK819_RS06685, AK819_RS11880, AK819_RS24600, AK819_RS16590, WP_000439846.1, AK819_RS06620, AK819_RS24605, AK819_RS24620, WP_001013499.1, WP_001297164.1, AK819_RS15090, 1240762.3.1812_20.peg, 1240762.3.287_21.peg, 1240762.3.4102_16.peg, 1240762.3.4465_21.peg, WP_000160720.1, AK819_RS24610, AK819_RS04930, WP_001005579.1, AK819_RS20105, AK819_RS11885, AK819_RS11875, 1240762.3.266_6.peg, WP_000383460.1, AK819_RS16110, AK819_RS06615, WP_000727834.1, WP_000451211.1, 1240762.3.3295_1.peg, AK819_RS04865, WP_000138619.1